bulgTherSrc (SystemsBioinformatics/cbmpy): Reactions with no subsystem (part 2 of 4)
Organism: an organism or community that the file does not name
783 reactions.

170. 3R 3 Hydroxyoctadecanoyl acyl carrier proteinNADP oxidoreductase
   3 Oxooctadecanoyl acp + H + Nicotinamide adenine dinucleotide phosphate reduced => 3R 3 Hydroxyoctadecanoyl acyl carrier protein + Nicotinamide adenine dinucleotide phosphate  (cytosol)

171. 3R 3 Hydroxyoctadecanoyl acyl carrier protein hydro lyase
   3R 3 Hydroxyoctadecanoyl acyl carrier protein => trans Octadec 2 enoyl acyl carrier protein + H2O  (cytosol)

172. Fatty acid enoyl isomerase FabM reaction 181
   trans Octadec 2 enoyl acyl carrier protein <=> cis Octadec 2 enoyl acyl carrier protein  (cytosol)

173. cyclopropane fatty acid synthase n180
   cis Octadec 2 enoyl acyl carrier protein + S Adenosyl L methionine => S Adenosyl L homocysteine + cyclopropanoyl octadecanoyl acyl carrier protein + H  (cytosol)

174. adenosylhomocysteine nucleosidase
   S Adenosyl L homocysteine + H2O => Adenine + S Ribosyl L homocysteine  (cytosol)

175. adenine phosphoribosyltransferase
   Adenine + 5 Phospho alpha D ribose 1 diphosphate => AMP + Diphosphate  (cytosol)

176. purine nucleoside phosphorylase Adenosine
   Adenosine + Phosphate <=> Adenine + alpha D Ribose 1 phosphate  (cytosol)

177. phosphopentomutase
   alpha D Ribose 1 phosphate <=> alpha D Ribose 5 phosphate  (cytosol)

178. phosphoribosylpyrophosphate synthetase
   ATP + alpha D Ribose 5 phosphate <=> AMP + H + 5 Phospho alpha D ribose 1 diphosphate  (cytosol)

179. nicotinic acid mononucleotide pyrophosphorylase
   ATP + H2O + Nicotinate + 5 Phospho alpha D ribose 1 diphosphate => ADP + Nicotinate D ribonucleotide + Phosphate + Diphosphate  (cytosol)

180. nicotinate nucleotide adenylyltransferase
   ATP + H + Nicotinate D ribonucleotide => Deamino NAD + Diphosphate  (cytosol)

181. NAD synthase nh4
   ATP + Deamino NAD + Ammonium => AMP + H + Nicotinamide adenine dinucleotide + Diphosphate  (cytosol)

182. NMN synthetase
   H + Nicotinamide + 5 Phospho alpha D ribose 1 diphosphate => NMN + Diphosphate  (cytosol)

183. guanine phosphoribosyltransferase
   Guanine + 5 Phospho alpha D ribose 1 diphosphate => GMP + Diphosphate  (cytosol)

184. 5 nucleotidase GMP
   GMP + H2O => Guanosine + Phosphate  (cytosol)

185. purine nucleoside phosphorylase Guanosine
   Guanosine + Phosphate <=> Guanine + alpha D Ribose 1 phosphate  (cytosol)

186. purine nucleoside phosphorylase Xanthosine
   Phosphate + Xanthosine <=> alpha D Ribose 1 phosphate + Xanthine  (cytosol)

187. purine nucleoside phosphorylase nebularine
   H + Nebularine + Phosphate <=> Purine + alpha D Ribose 1 phosphate  (cytosol)

188. xanthine phosphoribosyltransferase
   5 Phospho alpha D ribose 1 diphosphate + Xanthine => Diphosphate + Xanthosine 5 phosphate  (cytosol)

189. 5 nucleotidase XMP
   H2O + Xanthosine 5 phosphate => Phosphate + Xanthosine  (cytosol)

190. GMP synthase glutamine hydrolysing
   ATP + L Glutamine + H2O + Xanthosine 5 phosphate => AMP + L Glutamate + GMP + 2 H + Diphosphate  (cytosol)

191. glutamate 5 kinase
   ATP + L Glutamate => ADP + L Glutamate 5 phosphate  (cytosol)

192. glutamate 5 semialdehyde dehydrogenase
   L Glutamate 5 phosphate + H + Nicotinamide adenine dinucleotide phosphate reduced => L Glutamate 5 semialdehyde + Nicotinamide adenine dinucleotide phosphate + Phosphate  (cytosol)

193. L glutamate 5 semialdehyde dehydratase spontaneous
   L Glutamate 5 semialdehyde <=> 1 Pyrroline 5 carboxylate + H + H2O  (cytosol)

194. pyrroline 5 carboxylate reductase
   1 Pyrroline 5 carboxylate + 2 H + Nicotinamide adenine dinucleotide phosphate reduced <=> Nicotinamide adenine dinucleotide phosphate + L Proline  (cytosol)

195. Prolyl tRNA synthetase
   ATP + L Proline + tRNA Pro => AMP + H + Diphosphate + L Prolyl tRNA Pro  (cytosol)

196. isoleucine transaminase
   2 Oxoglutarate + L Isoleucine <=> S 3 Methyl 2 oxopentanoate + L Glutamate  (cytosol)

197. aspartate transaminase
   2 Oxoglutarate + L Aspartate <=> L Glutamate + Oxaloacetate  (cytosol)

198. aspartate transaminase
   2 Oxoglutarate + L Cysteine + H <=> L Glutamate + Mercaptopyruvate  (cytosol)

199. glutamate racemase
   D Glutamate <=> L Glutamate  (cytosol)

200. aromatic amino acid transaminase Trp aKG
   2 Oxoglutarate + L Tryptophan <=> L Glutamate + Indolepyruvate  (cytosol)

201. L alanine transaminase
   2 Oxoglutarate + L Alanine <=> L Glutamate + Pyruvate  (cytosol)

202. acetylornithine transaminase
   N2 Acetyl L ornithine + 2 Oxoglutarate <=> N Acetyl L glutamate 5 semialdehyde + L Glutamate  (cytosol)

203. leucine transaminase
   2 Oxoglutarate + L Leucine <=> 4 Methyl 2 oxopentanoate + L Glutamate  (cytosol)

204. L 2 hydroxyisocaproate dehydrogenase
   4 Methyl 2 oxopentanoate + H + Nicotinamide adenine dinucleotide reduced <=> L 2 hydroxyisocaproate + Nicotinamide adenine dinucleotide  (cytosol)

205. aspartate transaminase
   4 Hydroxy L glutamate + 2 Oxoglutarate <=> D 4 Hydroxy 2 oxoglutarate + L Glutamate  (cytosol)

206. alanine dehydrogenase
   L Alanine + H2O + Nicotinamide adenine dinucleotide <=> H + Nicotinamide adenine dinucleotide reduced + Ammonium + Pyruvate  (cytosol)

207. pyruvate dehydrogenase
   Coenzyme A + Nicotinamide adenine dinucleotide + Pyruvate => Acetyl CoA + CO2 + Nicotinamide adenine dinucleotide reduced  (cytosol)

208. Hydroxymethylglutaryl CoA synthase
   Coenzyme A + H + Hydroxymethylglutaryl CoA <=> Acetoacetyl CoA + Acetyl CoA + H2O  (cytosol)

209. glucosamine 1 phosphate N acetyltransferase
   Acetyl CoA + D Glucosamine 1 phosphate => N Acetyl D glucosamine 1 phosphate + Coenzyme A + H  (cytosol)

210. UDP N acetylglucosamine diphosphorylase
   N Acetyl D glucosamine 1 phosphate + H + UTP => Diphosphate + UDP N acetyl D glucosamine  (cytosol)

211. phosphotransacetylase
   Acetyl CoA + Phosphate <=> Acetyl phosphate + Coenzyme A  (cytosol)

212. acetate kinase
   Acetate + ATP <=> Acetyl phosphate + ADP  (cytosol)

213. acylphosphatase
   Acetyl phosphate + H2O => Acetate + H + Phosphate  (cytosol)

214. cysteine synthase Selenide
   O Acetyl L serine + Selenide <=> Acetate + L Selenocysteine  (cytosol)

215. O Acetyl L homoserine acetate lyase adding methanethiol
   O Acetyl L homoserine + Hydrogen sulfide <=> Acetate + H + L Homocysteine  (cytosol)

216. cysteine synthase Thiosulfate
   O Acetyl L serine + Reduced thioredoxin + Thiosulfate <=> Acetate + L Cysteine + H + Sulfite + Oxidized thioredoxin  (cytosol)

217. phosphopantothenate cysteine ligase
   D 4 Phosphopantothenate + CTP + L Cysteine => N R 4 Phosphopantothenoyl L cysteine + CDP + H + Phosphate  (cytosol)

218. phosphopantothenoylcysteine decarboxylase
   N R 4 Phosphopantothenoyl L cysteine + H => CO2 + Pantetheine 4 phosphate  (cytosol)

219. pantetheine phosphate adenylyltransferase
   ATP + H + Pantetheine 4 phosphate <=> Dephospho CoA + Diphosphate  (cytosol)

220. dephospho CoA kinase
   ATP + Dephospho CoA => ADP + Coenzyme A + H  (cytosol)

221. ribonucleoside diphosphate reductase CDP
   CDP + Reduced thioredoxin => dCDP + H2O + Oxidized thioredoxin  (cytosol)

222. cytidylate kinase dCMP
   ATP + dCMP <=> ADP + dCDP  (cytosol)

223. nucleoside diphosphate kinase ATPdCDP
   ATP + dCDP <=> ADP + dCTP  (cytosol)

224. thioredoxin reductase NADPH
   H + Nicotinamide adenine dinucleotide phosphate reduced + Oxidized thioredoxin => Nicotinamide adenine dinucleotide phosphate + Reduced thioredoxin  (cytosol)

225. ribonucleoside diphosphate reductase UDP
   Reduced thioredoxin + UDP => dUDP + H2O + Oxidized thioredoxin  (cytosol)

226. nucleoside diphosphate kinase ATPdUDP
   ATP + dUDP <=> ADP + dUTP  (cytosol)

227. dUTP diphosphatase
   dUTP + H2O => dUMP + H + Diphosphate  (cytosol)

228. uridylate kinase dUMP
   ATP + dUMP => ADP + dUDP  (cytosol)

229. thymidylate synthase
   dUMP + 5 10 Methylenetetrahydrofolate => 7 8 Dihydrofolate + dTMP  (cytosol)

230. 5 nucleotidase dTMP
   dTMP + H2O => Phosphate + Thymidine  (cytosol)

231. thymidine kinase GTPThymidine
   GTP + Thymidine => dTMP + GDP + H  (cytosol)

232. thymidine kinase ATPthymidine
   ATP + Thymidine => ADP + dTMP + H  (cytosol)

233. 5 nucleotidase dUMP
   dUMP + H2O => Deoxyuridine + Phosphate  (cytosol)

234. deoxyuridine kinase ATPDeoxyuridine
   ATP + Deoxyuridine => ADP + dUMP + H  (cytosol)

235. ribonucleoside triphosphate reductase CTP
   CTP + Reduced thioredoxin => dCTP + H2O + Oxidized thioredoxin  (cytosol)

236. ribonucleoside triphosphate reductase ATP
   ATP + Reduced thioredoxin => dATP + H2O + Oxidized thioredoxin  (cytosol)

237. guanylate kinase GMPdATP
   dATP + GMP <=> dADP + GDP  (cytosol)

238. nucleoside diphosphate kinase ATPdADP
   ATP + dADP <=> ADP + dATP  (cytosol)

239. ribonucleoside triphosphate reductase UTP
   Reduced thioredoxin + UTP => dUTP + H2O + Oxidized thioredoxin  (cytosol)

240. ribonucleoside diphosphate reductase GDP
   GDP + Reduced thioredoxin => dGDP + H2O + Oxidized thioredoxin  (cytosol)

241. nucleoside diphosphate kinase ATPdGDP
   ATP + dGDP <=> ADP + dGTP  (cytosol)

242. ribonucleoside diphosphate reductase ADP
   ADP + Reduced thioredoxin => dADP + H2O + Oxidized thioredoxin  (cytosol)

243. ribonucleoside triphosphate reductase GTP
   GTP + Reduced thioredoxin => dGTP + H2O + Oxidized thioredoxin  (cytosol)

244. cytidylate kinase CMP
   ATP + CMP <=> ADP + CDP  (cytosol)

245. nucleoside diphosphate kinase ATPCDP
   ATP + CDP <=> ADP + CTP  (cytosol)

246. RNA synthesis lactis specific
   0.66 ATP + 0.2 CTP + 0.32 GTP + 0.4 H2O + 0.22 UTP => 0.01 RNA biosynthesis lactis + 0.4 ADP + 0.4 H + 0.4 Phosphate + Diphosphate  (cytosol)

247. MoaDcysteine sulfur transferase
   MPT synthase small subunit MoaD + ATP + L Cysteine + H2O => MPT synthase sulfurylated small subunit MoaD SH + AMP + Diphosphate + L Serine  (cytosol)

248. L serine deaminase
   L Serine => Ammonium + Pyruvate  (cytosol)

249. 2 aceto 2 hydroxybutanoate synthase
   2 Oxobutanoate + H + Pyruvate => S 2 Aceto 2 hydroxybutanoate + CO2  (cytosol)

250. ketol acid reductoisomerase 2 Acetolactate
   S 2 Aceto 2 hydroxybutanoate + H + Nicotinamide adenine dinucleotide phosphate reduced <=> R 2 3 Dihydroxy 3 methylpentanoate + Nicotinamide adenine dinucleotide phosphate  (cytosol)

251. dihydroxy acid dehydratase 2 3 dihydroxy 3 methylpentanoate
   R 2 3 Dihydroxy 3 methylpentanoate => R 2 Oxo 3 methylpentanoate + H2O  (cytosol)

252. Dihydroxy acid dehydratase 2 3 dihydroxy 3 methylpentanoate
   R 2 3 Dihydroxy 3 methylpentanoate => S 3 Methyl 2 oxopentanoate + H2O  (cytosol)

253. pyruvate oxidase
   H + O2 + Phosphate + Pyruvate => Acetyl phosphate + CO2 + Hydrogen peroxide  (cytosol)

254. serine O acetyltransferase
   Acetyl CoA + L Serine <=> O Acetyl L serine + Coenzyme A  (cytosol)

255. O acetyl L serine sulfhydrylase
   O Acetyl L serine + Thiosulfate => Acetate + S Sulfo L cysteine  (cytosol)

256. cysteine synthase
   O Acetyl L serine + Hydrogen sulfide => Acetate + L Cysteine + H  (cytosol)

257. O acetylhomoserine lysase L cysteine
   O Acetyl L homoserine + L Cysteine => Acetate + L Cystathionine + H  (cytosol)

258. cystathionine b lyase
   L Cystathionine + H2O => L Homocysteine + Ammonium + Pyruvate  (cytosol)

259. methionine synthase
   5 Methyltetrahydrofolate + L Homocysteine => H + L Methionine + 5 6 7 8 Tetrahydrofolate  (cytosol)

260. methionine adenosyltransferase
   ATP + H2O + L Methionine => S Adenosyl L methionine + Phosphate + Diphosphate  (cytosol)

261. homocysteine S methyltransferase
   S Adenosyl L methionine + L Homocysteine => S Adenosyl L homocysteine + H + L Methionine  (cytosol)

262. Methionyl tRNA synthetase
   ATP + L Methionine + tRNA Met => AMP + H + L Methionyl tRNA Met + Diphosphate  (cytosol)

263. formate tetrahydrofolate ligase
   ATP + Formate + 5 6 7 8 Tetrahydrofolate => 10 Formyltetrahydrofolate + ADP + Phosphate  (cytosol)

264. methenyltetrahydrofolate cyclohydrolase
   H2O + 5 10 Methenyltetrahydrofolate <=> 10 Formyltetrahydrofolate + H  (cytosol)

265. 5 methyltetrahydropteroyltriglutamate homocysteine S methyltransferase
   5 Methyltetrahydropteroyltri L glutamate + L Homocysteine => L Methionine + Tetrahydropteroyltri L glutamate  (cytosol)

266. cystathionine g lyase
   L Cystathionine + H2O => 2 Oxobutanoate + L Cysteine + Ammonium  (cytosol)

267. Seryl tRNA synthetase
   ATP + L Serine + tRNA Ser => AMP + H + Diphosphate + L Seryl tRNA Ser  (cytosol)

268. acetyl CoA C acetyltransferase
   2 Acetyl CoA => Acetoacetyl CoA + Coenzyme A  (cytosol)

269. Acetyl CoAL homoserine O acetyltransferase
   Acetyl CoA + L Homoserine <=> O Acetyl L homoserine + Coenzyme A  (cytosol)

270. citrate synthase
   Acetyl CoA + H2O + Oxaloacetate => Citrate + Coenzyme A + H  (cytosol)

271. aconitase
   Citrate <=> Isocitrate  (cytosol)

272. isocitrate dehydrogenase NADP
   Isocitrate + Nicotinamide adenine dinucleotide phosphate <=> 2 Oxoglutarate + CO2 + Nicotinamide adenine dinucleotide phosphate reduced  (cytosol) Closed in the default model.

273. beta ketoacyl ACP synthase III
   Acetyl CoA + H + Malonyl acyl carrier protein => Acetoacetyl acyl carrier protein + CO2 + Coenzyme A  (cytosol)

274. 3R 3 Hydroxybutanoyl acyl carrier proteinNADP oxidoreductase
   Acetoacetyl acyl carrier protein + H + Nicotinamide adenine dinucleotide phosphate reduced => 3R 3 Hydroxybutanoyl acyl carrier protein + Nicotinamide adenine dinucleotide phosphate  (cytosol)

275. 3R 3 Hydroxybutanoyl acyl carrier protein hydro lyase
   3R 3 Hydroxybutanoyl acyl carrier protein => But 2 enoyl acyl carrier protein + H2O  (cytosol)

276. Butyryl acyl carrier proteinmalonyl CoA C acyltransferase
   But 2 enoyl acyl carrier protein + H + Nicotinamide adenine dinucleotide reduced => Butyryl acyl carrier protein + Nicotinamide adenine dinucleotide  (cytosol)

277. GMP reductase
   GMP + 2 H + Nicotinamide adenine dinucleotide phosphate reduced => IMP + Nicotinamide adenine dinucleotide phosphate + Ammonium  (cytosol)

278. adenylosuccinate synthetase
   L Aspartate + GTP + IMP => N6 1 2 Dicarboxyethyl AMP + GDP + 2 H + Phosphate  (cytosol)

279. IMP dehydrogenase
   H2O + IMP + Nicotinamide adenine dinucleotide => H + Nicotinamide adenine dinucleotide reduced + Xanthosine 5 phosphate  (cytosol)

280. guanylate kinase GMPATP
   ATP + GMP <=> ADP + GDP  (cytosol)

281. NAPRTase
   H + Nicotinate + 5 Phospho alpha D ribose 1 diphosphate => Nicotinate D ribonucleotide + Diphosphate  (cytosol)

282. glutamine phosphoribosyldiphosphate amidotransferase
   L Glutamine + H2O + 5 Phospho alpha D ribose 1 diphosphate => L Glutamate + Diphosphate + 5 Phospho beta D ribosylamine  (cytosol)

283. uracil phosphoribosyltransferase
   5 Phospho alpha D ribose 1 diphosphate + Uracil => Diphosphate + UMP  (cytosol)

284. ribose 5 phosphate isomerase
   alpha D Ribose 5 phosphate <=> D Ribulose 5 phosphate  (cytosol)

285. ribulose 5 phosphate 3 epimerase
   D Ribulose 5 phosphate <=> D Xylulose 5 phosphate  (cytosol)

286. yUMP synthetase
   alpha D Ribose 5 phosphate + Uracil <=> H2O + Pseudouridine 5 phosphate  (cytosol)

287. ribosylhomocysteinase
   H2O + S Ribosyl L homocysteine => L Homocysteine + D Ribose  (cytosol)

288. ribokinase
   ATP + D Ribose => ADP + H + alpha D Ribose 5 phosphate  (cytosol)

289. Octadecanoyl acyl carrier proteinmalonyl CoA C acyltransferase
   trans Octadec 2 enoyl acyl carrier protein + H + Nicotinamide adenine dinucleotide reduced => Nicotinamide adenine dinucleotide + Octadecanoyl acyl carrier protein  (cytosol)

290. Fatty acid enoyl isomerase FabM reaction
   trans Hexadec 2 enoyl acyl carrier protein <=> cis Hexadec 2 enoyl acyl carrier protein  (cytosol)

291. Fatty acid enoyl isomerase FabM reaction
   trans Tetradec 2 enoyl acyl carrier protein <=> cis Tetradec 2 enoyl acyl carrier protein  (cytosol)

292. Dihydroxyacetone phosphotransferase
   Dihydroxyacetone + Phosphoenolpyruvate => Dihydroxyacetone phosphate + Pyruvate  (cytosol)

293. pyruvate kinase
   ADP + H + Phosphoenolpyruvate => ATP + Pyruvate  (cytosol)

294. phosphoenolpyruvate carboxylase
   CO2 + H2O + Phosphoenolpyruvate => H + Oxaloacetate + Phosphate  (cytosol)

295. 3 deoxy D arabino heptulosonate 7 phosphate synthetase
   D Erythrose 4 phosphate + H2O + Phosphoenolpyruvate => 2 Dehydro 3 deoxy D arabino heptonate 7 phosphate + Phosphate  (cytosol)

296. 3 dehydroquinate synthase
   2 Dehydro 3 deoxy D arabino heptonate 7 phosphate => 3 Dehydroquinate + Phosphate  (cytosol)

297. 3 dehydroquinate dehydratase
   3 Dehydroquinate <=> 3 Dehydroshikimate + H2O  (cytosol)

298. shikimate dehdrogenase
   3 Dehydroshikimate + H + Nicotinamide adenine dinucleotide phosphate reduced <=> Nicotinamide adenine dinucleotide phosphate + Shikimate  (cytosol)

299. shikimate kinase
   ATP + Shikimate => ADP + H + Shikimate 5 phosphate  (cytosol)

300. phosphoglycerate dehydrogenase
   3 Phospho D glycerate + Nicotinamide adenine dinucleotide => 3 Phosphohydroxypyruvate + H + Nicotinamide adenine dinucleotide reduced  (cytosol)

301. glucose 6 phosphate isomerase
   D Glucose 6 phosphate <=> D Fructose 6 phosphate  (cytosol)

302. mannose 6 phosphate isomerase
   D Mannose 6 phosphate <=> D Fructose 6 phosphate  (cytosol)

303. phosphoglucosamine mutase
   D Glucosamine 1 phosphate <=> D Glucosamine 6 phosphate  (cytosol)

304. Tryptophanyl tRNA synthetase
   ATP + tRNA Trp + L Tryptophan => AMP + H + Diphosphate + L Tryptophanyl tRNA Trp  (cytosol)

305. CTP synthase glutamine
   ATP + L Glutamine + H2O + UTP => ADP + CTP + L Glutamate + 2 H + Phosphate  (cytosol)

306. carbamoyl phosphate synthase glutamine hydrolysing
   2 ATP + L Glutamine + H2O + Bicarbonate => 2 ADP + Carbamoyl phosphate + L Glutamate + 2 H + Phosphate  (cytosol)

307. aspartate carbamoyltransferase
   L Aspartate + Carbamoyl phosphate => N Carbamoyl L aspartate + H + Phosphate  (cytosol)

308. dihydroorotase
   S Dihydroorotate + H2O <=> N Carbamoyl L aspartate + H  (cytosol)

309. phosphoserine phosphatase L serine
   H2O + O Phospho L serine => Phosphate + L Serine  (cytosol)

310. Histidyl tRNA synthetase
   ATP + L Histidine + tRNA His => AMP + H + L Histidyl tRNA His + Diphosphate  (cytosol)

311. Isoleucyl tRNA synthetase
   ATP + L Isoleucine + tRNA Ile => AMP + H + L Isoleucyl tRNA Ile + Diphosphate  (cytosol)

312. Leucyl tRNA synthetase
   ATP + L Leucine + tRNA Leu => AMP + H + L Leucyl tRNA Leu + Diphosphate  (cytosol)

313. Phenylalanyl tRNA synthetase
   ATP + L Phenylalanine + tRNA Phe => AMP + H + L Phenylalanyl tRNA Phe + Diphosphate  (cytosol)

314. Threonyl tRNA synthetase
   ATP + L Threonine + tRNA Thr => AMP + H + Diphosphate + L Threonyl tRNA Thr  (cytosol)

315. Tyrosyl tRNA synthetase
   ATP + tRNA Tyr + L Tyrosine => AMP + H + Diphosphate + L Tyrosyl tRNA Tyr  (cytosol)

316. Valyl tRNA synthetase
   ATP + tRNA Val + L Valine => AMP + H + Diphosphate + L Valyl tRNA Val  (cytosol)

317. methylenetetrahydrofolate reductase NADPH2
   5 Methyltetrahydrofolate + Nicotinamide adenine dinucleotide phosphate <=> 2 H + 5 10 Methylenetetrahydrofolate + Nicotinamide adenine dinucleotide phosphate reduced  (cytosol)

318. methylenetetrahydrofolate dehydrogenase NADP
   5 10 Methylenetetrahydrofolate + Nicotinamide adenine dinucleotide phosphate <=> 5 10 Methenyltetrahydrofolate + Nicotinamide adenine dinucleotide phosphate reduced  (cytosol)

319. succinate semialdehyde dehydrogenase NAD
   H2O + Nicotinamide adenine dinucleotide + Succinic semialdehyde => 2 H + Nicotinamide adenine dinucleotide reduced + Succinate  (cytosol)

320. fumarate reductase NADH
   Fumarate + H + Nicotinamide adenine dinucleotide reduced <=> Nicotinamide adenine dinucleotide + Succinate  (cytosol)

321. succinate dehydrogenase menaquinone 7
   Menaquinone 7 + Succinate <=> Fumarate + Menaquinol 7  (cytosol)

322. fumarase
   Fumarate + H2O <=> L Malate  (cytosol)

323. 6 phospho beta glucosidase
   6 Phospho beta D glucosyl 1 4 D glucose + H2O => D Glucose 6 phosphate + D Glucose  (cytosol)

324. Glucose 6 phosphate isomerase
   D Glucose 6 phosphate <=> beta D glucose 6 phosphate  (cytosol)

325. b phosphoglucomutase
   beta D glucose 6 phosphate <=> beta D Glucose 1 phosphate  (cytosol)

326. phosphoglucomutase
   D Glucose 1 phosphate <=> D Glucose 6 phosphate  (cytosol)

327. hexokinase D glucoseATP
   ATP + D Glucose => ADP + D Glucose 6 phosphate + H  (cytosol)

328. superoxide dismutase
   2 H + 2 Superoxide => Hydrogen peroxide + O2  (cytosol)

329. methylenetetrahydrofolate reductase NADPH2
   5 Methyltetrahydrofolate + Nicotinamide adenine dinucleotide phosphate <=> 2 H + 5 10 Methylenetetrahydrofolate + Nicotinamide adenine dinucleotide phosphate reduced  (cytosol)

330. thymidylate synthase
   dUMP + 5 10 Methylenetetrahydrofolate => 7 8 Dihydrofolate + dTMP  (cytosol)

331. dihydrofolate reductase
   7 8 Dihydrofolate + H + Nicotinamide adenine dinucleotide phosphate reduced <=> Nicotinamide adenine dinucleotide phosphate + 5 6 7 8 Tetrahydrofolate  (cytosol)

332. phosphoribosylglycinamide formyltransferase
   10 Formyltetrahydrofolate + N1 5 Phospho D ribosyl glycinamide <=> N2 Formyl N1 5 phospho D ribosyl glycinamide + H + 5 6 7 8 Tetrahydrofolate  (cytosol)

333. phosphoribosylformylglycinamidine synthase
   ATP + N2 Formyl N1 5 phospho D ribosyl glycinamide + L Glutamine + H2O => ADP + 2 Formamido N1 5 phospho D ribosyl acetamidine + L Glutamate + 2 H + Phosphate  (cytosol)

334. phosphoribosylaminoimidazole synthetase
   ATP + 2 Formamido N1 5 phospho D ribosyl acetamidine => ADP + 5 amino 1 5 phospho D ribosyl imidazole + H + Phosphate  (cytosol)

335. phosphoribosylaminoimidazole carboxylase
   5 amino 1 5 phospho D ribosyl imidazole + CO2 => 5 amino 1 5 phospho D ribosyl imidazole 4 carboxylate + H  (cytosol)

336. phosphoribosylaminoimidazolesuccinocarboxamide synthase
   5 amino 1 5 phospho D ribosyl imidazole 4 carboxylate + L Aspartate + ATP <=> S 2 5 Amino 1 5 phospho D ribosyl imidazole 4 carboxamidosuccinate + ADP + H + Phosphate  (cytosol)

337. adenylosuccinate lyase
   S 2 5 Amino 1 5 phospho D ribosyl imidazole 4 carboxamidosuccinate => 5 Amino 1 5 Phospho D ribosyl imidazole 4 carboxamide + Fumarate  (cytosol)

338. phosphoribosylaminoimidazolecarboxamide formyltransferase
   10 Formyltetrahydrofolate + 5 Amino 1 5 Phospho D ribosyl imidazole 4 carboxamide <=> 5 Formamido 1 5 phospho D ribosyl imidazole 4 carboxamide + 5 6 7 8 Tetrahydrofolate  (cytosol)

339. IMP cyclohydrolase
   H2O + IMP <=> 5 Formamido 1 5 phospho D ribosyl imidazole 4 carboxamide  (cytosol)

340. TetrahydrofolateL glutamate gamma ligase ADP forming
   ATP + L Glutamate + 5 6 7 8 Tetrahydrofolate <=> ADP + H + Phosphate + Tetrahydrofolyl Glu 2  (cytosol)

341. biomass equation LBUL specific
   0.1294 capsular polysaccharide linkage unit LPL specific + 0.000617 DNA LPL specific + 0.01378 glycerol teichoic acid with glucose substitutions n25 + 0.1462 peptidoglycan with D lac as C terminal residue to form pentadepsipeptide + 0.00243 L plantarum specific protein composition for biomass version 60 + 0.002784 RNA LPL specific + 27.2 ATP + 1e-05 Biotin + 1.8e-05 Cardiolipin LPL specific + 0.0002 Coenzyme A + 27.2 H2O + 0.000164 1 lysyl phosphatidyl glycerol LPL specific + 0.002 Nicotinamide adenine dinucleotide + 0.000625 Phospatidylglycerol LPL specific + 1e-06 Pyridoxal 5 phosphate + 1e-05 5 6 7 8 Tetrahydrofolate + 1e-05 Thiamine diphosphate + 0.0002 Undecaprenyl diphosphate => 27.2 ADP + 27.2 H + 27.2 Phosphate  (cytosol)

342. formate tetrahydrofolate ligase
   ATP + Formate + 5 6 7 8 Tetrahydrofolate => 10 Formyltetrahydrofolate + ADP + Phosphate  (cytosol)

343. methenyltetrahydrofolate cyclohydrolase
   H2O + 5 10 Methenyltetrahydrofolate <=> 10 Formyltetrahydrofolate + H  (cytosol)

344. glutamate racemase
   D Glutamate <=> L Glutamate  (cytosol)

345. glutamine synthetase
   ATP + L Glutamate + Ammonium => ADP + L Glutamine + H + Phosphate  (cytosol)

346. glutamine fructose 6 phosphate transaminase
   D Fructose 6 phosphate + L Glutamine => D Glucosamine 6 phosphate + L Glutamate  (cytosol)

347. glucosamine 6 phosphate deaminase
   D Glucosamine 6 phosphate + H2O => D Fructose 6 phosphate + Ammonium  (cytosol)

348. phosphofructokinase
   ATP + D Fructose 6 phosphate => ADP + D Fructose 1 6 bisphosphate + H  (cytosol)

349. fructose bisphosphate aldolase
   D Fructose 1 6 bisphosphate <=> Dihydroxyacetone phosphate + Glyceraldehyde 3 phosphate  (cytosol)

350. triose phosphate isomerase
   Dihydroxyacetone phosphate <=> Glyceraldehyde 3 phosphate  (cytosol)

351. glyceraldehyde 3 phosphate dehydrogenase NAD
   Glyceraldehyde 3 phosphate + Nicotinamide adenine dinucleotide + Phosphate <=> 3 Phospho D glyceroyl phosphate + H + Nicotinamide adenine dinucleotide reduced  (cytosol)

352. phosphoglycerate kinase
   3 Phospho D glyceroyl phosphate + ADP <=> 3 Phospho D glycerate + ATP  (cytosol)

353. phosphoglycerate dehydrogenase
   3 Phospho D glycerate + Nicotinamide adenine dinucleotide => 3 Phosphohydroxypyruvate + H + Nicotinamide adenine dinucleotide reduced  (cytosol)

354. phosphoglycerate mutase
   3 Phospho D glycerate <=> D Glycerate 2 phosphate  (cytosol)

355. enolase
   D Glycerate 2 phosphate <=> H2O + Phosphoenolpyruvate  (cytosol)

356. Dihydroxyacetone phosphotransferase
   Dihydroxyacetone + Phosphoenolpyruvate => Dihydroxyacetone phosphate + Pyruvate  (cytosol)

357. glycerol 3 phosphate dehydrogenase NAD
   sn Glycerol 3 phosphate + Nicotinamide adenine dinucleotide <=> Dihydroxyacetone phosphate + H + Nicotinamide adenine dinucleotide reduced  (cytosol)

358. D lactate dehydrogenase
   D Lactate + Nicotinamide adenine dinucleotide <=> H + Nicotinamide adenine dinucleotide reduced + Pyruvate  (cytosol)

359. L lactate dehydrogenase
   L Lactate + Nicotinamide adenine dinucleotide <=> H + Nicotinamide adenine dinucleotide reduced + Pyruvate  (cytosol)

360. pyruvate oxidase
   H + O2 + Phosphate + Pyruvate => Acetyl phosphate + CO2 + Hydrogen peroxide  (cytosol)

361. phosphotransacetylase
   Acetyl CoA + Phosphate <=> Acetyl phosphate + Coenzyme A  (cytosol)

362. acetate kinase
   Acetate + ATP <=> Acetyl phosphate + ADP  (cytosol)

363. phosphoketolase
   Phosphate + D Xylulose 5 phosphate <=> Acetyl phosphate + Glyceraldehyde 3 phosphate + H2O  (cytosol)

364. alanine transaminase
   L Alanine + Pyridoxal <=> H + Pyridoxamine + Pyruvate  (cytosol)

365. pyridoxal kinase Pyridoxamine
   ATP + Pyridoxamine => ADP + H + Pyridoxamine 5 phosphate  (cytosol)

366. pyruvate kinase
   ADP + H + Phosphoenolpyruvate => ATP + Pyruvate  (cytosol)

367. UDP N acetylglucosamine 1 carboxyvinyltransferase
   Phosphoenolpyruvate + UDP N acetyl D glucosamine => Phosphate + UDP N acetyl 3 O 1 carboxyvinyl D glucosamine  (cytosol)

368. UDP N acetylenolpyruvoylglucosamine reductase
   H + Nicotinamide adenine dinucleotide phosphate reduced + UDP N acetyl 3 O 1 carboxyvinyl D glucosamine => Nicotinamide adenine dinucleotide phosphate + UDP N acetylmuramate  (cytosol)

369. UDP N acetylmuramoyl L alanine synthetase
   L Alanine + ATP + UDP N acetylmuramate => ADP + H + Phosphate + UDP N acetylmuramoyl L alanine  (cytosol)

370. UDP N acetylmuramoyl L alanyl D glutamate synthetase
   ATP + D Glutamate + UDP N acetylmuramoyl L alanine => ADP + H + Phosphate + UDP N acetylmuramoyl L alanyl D glutamate  (cytosol)

371. UDP N acetylmuramoyl L alanyl D glutamate lysine synthetase alpha glutamate
   ATP + L Lysine + UDP N acetylmuramoyl L alanyl D glutamate => ADP + 2 H + Phosphate + UDP N acetylmuramoyl L alanyl D glutamyl L lysine  (cytosol)

372. UDP N acetylmuramoyl L alanyl D glutamyl meso 2 6 diaminopimelate synthetase
   meso 2 6 Diaminoheptanedioate + ATP + UDP N acetylmuramoyl L alanyl D glutamate => ADP + H + Phosphate + UDP N acetylmuramoyl L alanyl D gamma glutamyl meso 2 6 diaminopimelate  (cytosol)

373. UDP N acetylmuramoyl L alanyl D glutamyl meso 2 6 diaminopimeloyl D alanyl D lactate synthetase
   D Alanyl D lactate + ATP + UDP N acetylmuramoyl L alanyl D gamma glutamyl meso 2 6 diaminopimelate => ADP + H + Phosphate + UDP N acetylmuramoyl L alanyl D glutamyl meso 2 6 diaminopimeloyl D alanyl D lactate  (cytosol)

374. phospho N acetylmuramoyl pentapeptide transferase meso 2 6 diaminopimelate
   Undecaprenyl phosphate + UDP N acetylmuramoyl L alanyl D glutamyl meso 2 6 diaminopimeloyl D alanyl D lactate => Undecaprenyl diphospho N acetylmuramoyl L alanyl D glutamyl meso 2 6 diaminopimeloyl D alanyl D lactate + UMP  (cytosol)

375. UDP N acetylglucosamine N acetylmuramyl pentapeptide pyrophosphoryl undecaprenol N acetylglucosamine transferase
   UDP N acetyl D glucosamine + Undecaprenyl diphospho N acetylmuramoyl L alanyl D glutamyl meso 2 6 diaminopimeloyl D alanyl D lactate => H + Undecaprenyl diphospho N acetylmuramoyl N acetylglucosamine L alanyl D glutamyl meso 2 6 diaminopimeloyl D alanyl D lactate + UDP  (cytosol)

376. peptidoglycan glycosyltransferase
   Undecaprenyl diphospho N acetylmuramoyl N acetylglucosamine L alanyl D glutamyl meso 2 6 diaminopimeloyl D alanyl D lactate => peptidoglycan with D lac as C terminal residue to form pentadepsipeptide + Undecaprenyl diphosphate  (cytosol)